GCF_001423925 (apachecolab/GEM-Generation-Pipeline): Citric Acid Cycle
Organism: an organism or community that the file does not name
13 reactions and 17 genes.
The model file names no subsystems; reactions are grouped by the subsystem or pathway that their identifiers have in BiGG, VMH, KEGG or MetaCyc, so a group may be only a fragment of its pathway.

reaction | equation | compartment | EC | gene rule | PMID
FRD3: Fumarate reductase | 2-Demethylmenaquinol 8 + Fumarate → 2-Demethylmenaquinone 8 + Succinate | cytosol | 1.3.99.1 | - | -
SUCOAS: Succinyl-CoA synthetase (ADP-forming) | ATP + CoA + Succinate ⇌ ADP + Phosphate + Succinyl-CoA | cytosol | 6.2.1.5 | WP_023468731.1 and WP_023468732.1 | -
FUM: Fumarase | Fumarate + H2O ⇌ L-Malate | cytosol | 4.2.1.2 | WP_050677406.1 | -
MDH: Malate dehydrogenase | L-Malate + NAD+ ⇌ H+ + NADH + Oxaloacetate | cytosol | 1.1.1.299, 1.1.1.37 | WP_055968751.1 | -
CS: Citrate synthase | Acetyl-CoA + H2O + Oxaloacetate → Citrate + CoA + H+ | cytosol | 2.3.3.1, 2.3.3.16, 2.3.3.3 | WP_023469035.1 or WP_055967463.1 | -
ACONT: Aconitate hydratase | Citrate ⇌ Isocitrate | cytosol | 4.2.1.3 | WP_023467797.1 | -
ACONTb: Aconitase (half-reaction B, Isocitrate hydro-lyase) | Cis-Aconitate + H2O ⇌ Isocitrate | cytosol | 4.2.1.3 | WP_023467797.1 | -
ICDHyr: Isocitrate dehydrogenase (NADP) | Isocitrate + NADP+ ⇌ 2-Oxoglutarate + CO2 + NADPH | cytosol | 1.1.1.42 | WP_023469034.1 | -
AKGDH: 2-Oxogluterate dehydrogenase | 2-Oxoglutarate + CoA + NAD+ → CO2 + NADH + Succinyl-CoA | cytosol | 1.2.1.52, 1.2.4.2, 1.8.1.4, 2.3.1.61 | WP_023469701.1 or (WP_029342176.1 and WP_055968443.1 and WP_055968445.1) | -
KGD2: MNXR84838 | 2-Oxoglutarate + CoA + 2 Oxidized ferredoxin → CO2 + 2 Reduced ferredoxin + H+ + Succinyl-CoA | cytosol | - | - | -
OXGDC: 2 oxoglutarate decarboxylase | 2-Oxoglutarate + H+ → CO2 + Succinic semialdehyde | cytosol | 4.1.1.71 | WP_053452454.1 or WP_055966685.1 | -
ACONTa: Aconitase (half-reaction A, Citrate hydro-lyase) | Citrate ⇌ Cis-Aconitate + H2O | cytosol | 4.2.1.3 | WP_023467797.1 | -
SUCD1: Succinate dehydrogenase | FADH2 + Fumarate → FAD + Succinate | cytosol | 1.3.5.1 | WP_023468986.1 and WP_023468987.1 and WP_029342294.1 | -

Genes: WP_023467797.1, WP_023469701.1, WP_029342176.1, WP_055968443.1, WP_055968445.1, WP_023469035.1, WP_055967463.1, WP_050677406.1, WP_023469034.1, WP_055968751.1, WP_053452454.1, WP_055966685.1, WP_023468986.1, WP_023468987.1, WP_029342294.1, WP_023468731.1, WP_023468732.1